KB18 (AGStecher/OMM12-Resource): pentachlorophenol degradation
Organism: Acutalibacter muris
3 reactions and 1 gene.

- H+ + NADH + Maleylacetate => NAD + 3-Oxoadipate in the cytosol. 3-oxoadipate:NAD+ oxidoreductase (EC 1.3.1.32), encoded by QQR29903_1.
- H+ + NADPH + Maleylacetate => NADP + 3-Oxoadipate in the cytosol. 3-oxoadipate:NADP+ oxidoreductase (EC 1.3.1.32), encoded by QQR29903_1.
- H+ + NADH + 5-Methylmaleylacetate => NAD + 2-Methyl-3-oxoadipate in the cytosol. maleylacetate reductase (EC 1.3.1.32), encoded by QQR29903_1.